One subsystem of Klebsiella_oxytoca_Metacyc (JunGeng/Microbiota-D3), a genome-scale metabolic model of Klebsiella oxytoca: 5 reactions and 12 genes.

- (S)-malate <=> fumarate + H2O in the system. fumarase;fumarate hydratase;fumarase C;fumarase A;fumarase B (EC 4.2.1.2), encoded by WP_004851729.1 or WP_014229578.1 or WP_025105818.1 or WP_032748762.1 or WP_047723731.1.
- fumarate + MQH2 <=> Menaquinones + succinate in the system. fumarate reductase (EC 1.3.5.4), encoded by WP_004097938.1 or WP_004097939.1 or WP_004097940.1 or WP_025107641.1.
- propanoyl-CoA + succinate <=> propanoate + succinyl-CoA in the system. propionyl-CoA:succinate CoA transferase, encoded by WP_014226813.1.
- (R)-methylmalonyl-CoA <=> succinyl-CoA in the system. methylmalonyl-CoA mutase (EC 5.4.99.2), encoded by WP_047722931.1.
- (S)-malate + NAD+ <=> NADH + oxaloacetate + H+ in the system. malate dehydrogenase;malate dehydrogenase (NAD-linked);malate dehydrogenase (NAD) (EC 1.1.1.37), encoded by WP_032751499.1.

Subsystem: pyruvate fermentation to propanoate I